Sulfur metabolism in Cereibacter sphaeroides
Subsystem of Rhodobacter sphaeroides 265 (YiannisVasilas/Project), a genome-scale metabolic model of Cereibacter sphaeroides. It holds 4 reactions and 6 genes.
The model file names no subsystems; reactions are grouped by the subsystem or pathway that their identifiers have in BiGG, VMH, KEGG or MetaCyc, so a group may be only a fragment of its pathway.

reaction | equation | compartment | EC | gene rule | PMID
RXN0865: phosphoadenosine phosphosulfate reductase | 3'-Phosphoadenylylsulfate + Thioredoxin ⇌ Adenosine3',5'-bisphosphate + 2 H + Sulfite + Thioredoxindisulfide | cytosol | 1.8.4.8 | 110_101 | -
RXN0866: sulfite/nitrite reductase | 3 H2O + Hydrogensulfide + 3 Oxidizedferredoxin ⇌ 8 H + Sulfite + 3 Reducedferredoxin | cytosol | 1.8.1.2 | 40_26 or 42_21 or 110_102 | -
RXN1311: Sulfite oxidase | H2O + Oxygen + Sulfite ⇌ H2O2 + Sulfate | cytosol | - | - | -
RXN1818: 3'-Phospho-5'-adenylyl sulfate 3'-phosphohydrolase | H2O + 3'-Phosphoadenylylsulfate ⇌ Orthophosphate + Adenylylsulfate | cytosol | 3.1.3.7 | 6_22 or 114_56 | -

Genes: 110_101, 40_26, 42_21, 110_102, 6_22, 114_56